One subsystem of yeast_test (molecular-systems-biology/thermo-flux), a genome-scale metabolic model of an organism or community that the file does not name: 8 reactions.
The model file names no subsystems; reactions are grouped by the subsystem or pathway that their identifiers have in BiGG, VMH, KEGG or MetaCyc, so a group may be only a fragment of its pathway.

1. L alanine transaminase  mitochondrial, EC 2.6.1.2
   glu-L + Pyruvate <=> 2-Oxoglutarate + ala-L  (mitochondrion)

2. Homocitrate synthase
   Acetyl-CoA + 2-Oxoglutarate + H2O <=> CoA + 2 Hydroxybutane 1 2 4 tricarboxylate C7H7O7  (mitochondrion)

3. Acetyl-CoA hydrolase, EC 3.1.2.1
   Acetate + CoA <=> Acetyl-CoA + H2O  (cytosol)

4. Acetyl-CoA synthetase, EC 6.2.1.1
   Acetate + ATP C10H12N5O13P3 + CoA <=> Acetyl-CoA + AMP C10H12N5O7P + Diphosphate  (cytosol)

5. Alcohol dehydrogenase (ethanol), EC 1.1.1.1, 1.1.1.71
   Ethanol + NAD+ <=> Acetaldehyde + NADH  (cytosol)

6. Pyruvate decarboxylase, EC 4.1.1.1
   H2O + Pyruvate <=> Acetaldehyde + Bicarbonate  (cytosol)

7. Aldehyde dehydrogenase  acetylaldehyde  NADP   mitochondrial, EC 1.2.1.-, 1.2.1.4, 1.2.1.5
   Acetaldehyde + H2O + NADP+ <=> Acetate + NADPH  (mitochondrion)

8. Acetyl CoA synthetase, EC 6.2.1.1
   Acetate + ATP C10H12N5O13P3 + CoA <=> Acetyl-CoA + AMP C10H12N5O7P + Diphosphate  (mitochondrion)

Subsystem: Pyruvate metabolism